One subsystem of model_Enovogranatense_leaf (Grupo-de-Diseno-de-Productos-y-Procesos/GEMs-E.-novogranatense), a genome-scale metabolic model of an organism or community that the file does not name: 3 reactions and 17 genes.
The model file names no subsystems; reactions are grouped by the subsystem or pathway that their identifiers have in BiGG, VMH, KEGG or MetaCyc, so a group may be only a fragment of its pathway.

- NAD + CoA + Pyruvate ⇌ NADH + CO2 + Acetyl-CoA in the d0. pyruvate:NAD+ 2-oxidoreductase (CoA-acetylating) (EC 1.2.4.1, 1.8.1.4, 1.2.1.-, 2.3.1.12), encoded by KAJ8747183.1 or KAJ8748459.1 or KAJ8761861.1 or KAJ8770472.1 or KAJ8774670.1 or KAJ8761023.1 or KAJ8747821.1 or KAJ8766332.1 or KAJ8773732.1 or KAJ8761997.1 or KAJ8753694.1 or KAJ8759187.1 or KAJ8760644.1 or KAJ8767486.1 or KAJ8900598.1 or KAJ8759407.1 or KAJ8767474.1.
- NAD + CoA + Pyruvate ⇌ NADH + CO2 + Acetyl-CoA in the m0. pyruvate:NAD+ 2-oxidoreductase (CoA-acetylating) (EC 1.2.4.1, 1.8.1.4, 1.2.1.-, 2.3.1.12), encoded by KAJ8747183.1 or KAJ8748459.1 or KAJ8761861.1 or KAJ8770472.1 or KAJ8774670.1 or KAJ8761023.1 or KAJ8747821.1 or KAJ8766332.1 or KAJ8773732.1 or KAJ8761997.1 or KAJ8753694.1 or KAJ8759187.1 or KAJ8760644.1 or KAJ8767486.1 or KAJ8900598.1 or KAJ8759407.1 or KAJ8767474.1.
- NAD + CoA + Pyruvate ⇌ NADH + CO2 + Acetyl-CoA in the n0. pyruvate:NAD+ 2-oxidoreductase (CoA-acetylating) (EC 1.2.4.1, 1.8.1.4, 1.2.1.-, 2.3.1.12), encoded by KAJ8747183.1 or KAJ8748459.1 or KAJ8761861.1 or KAJ8770472.1 or KAJ8774670.1 or KAJ8761023.1 or KAJ8747821.1 or KAJ8766332.1 or KAJ8773732.1 or KAJ8761997.1 or KAJ8753694.1 or KAJ8759187.1 or KAJ8760644.1 or KAJ8767486.1 or KAJ8900598.1 or KAJ8759407.1 or KAJ8767474.1.

Genes: KAJ8747183.1, KAJ8748459.1, KAJ8761861.1, KAJ8770472.1, KAJ8774670.1, KAJ8761023.1, KAJ8747821.1, KAJ8766332.1, KAJ8773732.1, KAJ8761997.1, KAJ8753694.1, KAJ8759187.1, KAJ8760644.1, KAJ8767486.1, KAJ8900598.1, KAJ8759407.1, KAJ8767474.1

Subsystem: pyruvate fermentation to acetate and lactate I